# Cardiolipin Biosynthesis CL(i-15:0/i-15:0/i-17:0/19:0) (PW451844)

Organism: Homo sapiens
Category: Metabolic

## Reactions among these elements
1. Dihydroxyacetone phosphate + NADH => Glycerol 3-phosphate + NAD; catalysed by Glycerol-3-phosphate dehydrogenase [NAD(+)], cytoplasmic (GPD1)
2. Isopentadecanoyl-CoA + Glycerol 3-phosphate => Coenzyme A + LysoPA(i-15:0/0:0); catalysed by Glycerol-3-phosphate acyltransferase

## Proteins
Glycerol-3-phosphate dehydrogenase [NAD(+)], cytoplasmic (GPD1, P21695); 1-Acyl-sn-glycerol-3-phosphate acyltransferase epsilon (AGPAT5, Q9NUQ2); Phosphatidate cytidylyltransferase 2 (CDS2, O95674); CDP-diacylglycerol--glycerol-3-phosphate 3-phosphatidyltransferase, mitochondrial (PGS1, Q32NB8); Phosphatidylglycerophosphatase and protein-tyrosine phosphatase 1 (PTPMT1, Q8WUK0); Cardiolipin synthase (CRLS1, Q9UJA2); Glycerol-3-phosphate acyltransferase

## Genes in the diagram
GPAM

## Metabolites
CDP-DG(i-15:0/i-15:0); Coenzyme A; Cytidine monophosphate; Cytidine triphosphate; Dihydroxyacetone phosphate; Glycerol 3-phosphate; Hydrogen Ion; Isopentadecanoyl-CoA; LysoPA(i-15:0/0:0); NAD; NADH; PA(i-15:0/i-15:0); PG(16:0/16:0); Phosphate; Pyrophosphate; Water

## Summary
Cardiolipin (CL) is an important component of the inner mitochondrial membrane where it constitutes about 20% of the total lipid composition. It is essential for the optimal function of numerous enzymes that are involved in mitochondrial energy metabolism (Wikipedia). Cardiolipin biosynthesis occurs mainly in the mitochondria, but there also exists an alternative synthesis route for CDP-diacylglycerol that takes place in the endoplasmic reticulum. This second route may supplement this pathway. All membrane-localized enzymes are coloured dark green in the image. First, dihydroxyacetone phosphate (or glycerone phosphate) from glycolysis is used by the cytosolic enzyme glycerol-3-phosphate dehydrogenase [NAD(+)] to synthesize sn-glycerol 3-phosphate. Second, the mitochondrial outer membrane enzyme glycerol-3-phosphate acyltransferase esterifies an acyl-group to the sn-1 position of sn-glycerol 3-phosphate to form 1-acyl-sn-glycerol 3-phosphate (lysophosphatidic acid or LPA). Third, the enzyme 1-acyl-sn-glycerol-3-phosphate acyltransferase converts LPA into phosphatidic acid (PA or 1,2-diacyl-sn-glycerol 3-phosphate) by esterifying an acyl-group to the sn-2 position of the glycerol backbone. PA is then transferred to the inner mitochondrial membrane to continue cardiolipin synthesis. Fourth, magnesium-dependent phosphatidate cytidylyltransferase catalyzes the conversion of PA into CDP-diacylglycerol. Fifth, CDP-diacylglycerol--glycerol-3-phosphate 3-phosphatidyltransferase synthesizes phosphatidylglycerophosphate (PGP). Sixth, phosphatidylglycerophosphatase and protein-tyrosine phosphatase dephosphorylates PGP to form phosphatidylglycerol (PG). Last, cardiolipin synthase catalyzes the synthesis of cardiolipin by transferring a phosphatidyl group from a second CDP-diacylglycerol to PG. It requires a divalent metal cation cofactor.

## References
PMID 16678169, PMID 21173190, PMID 22409430, PMID 16460752